Fatty acid synthesis in Homo sapiens
Subsystem of Recon2.v04 (opencobra/cobratoolbox), a genome-scale metabolic model of Homo sapiens. It holds 126 reactions and 24 genes.

- O2 + H+ + NADH + alpha-Linolenoyl-CoA → 2 H2O + NAD+ + stearidonyl coenzyme A in the cytosol. fatty acyl-CoA desaturase (n-C18:2CoA -> n-C18:3CoA) (EC 1.14.19.1), encoded by FADS2. for homo sapiens, noted to actually be NADH-cyt b5, using NADH at present NJ
- O2 + 5 H+ + 4 NADPH + Malonyl-CoA + stearidonyl coenzyme A → 3 H2O + 4 NADP+ + CO2 + CoA + eicosatetranoyl coenzyme A in the cytosol. fatty-acyl-CoA elongation (n-C20:4CoA) (EC 2.3.1.86), encoded by (ELOVL4) or (ELOVL6) or (ELOVL5) or (ELOVL2). PMID 11138005, 15189125. fatty acid elongation step NJ
- O2 + H+ + NADH + eicosatetranoyl coenzyme A → 2 H2O + NAD+ + timnodonyl coenzyme A in the cytosol. fatty acyl-CoA desaturase (n-C20:4CoA -> n-C20:5CoA) (EC 1.14.19.1), encoded by FADS1. for homo sapiens, noted to actually be NADH-cyt b5, using NADH at present NJ
- O2 + 5 H+ + 4 NADPH + Malonyl-CoA + timnodonyl coenzyme A → 3 H2O + 4 NADP+ + CO2 + CoA + clupanodonyl CoA in the cytosol. fatty-acyl-CoA elongation (n-C20:5CoA) (EC 2.3.1.86), encoded by (ELOVL4) or (ELOVL6) or (ELOVL5) or (ELOVL2). PMID 11138005, 15189125. fatty acid elongation step NJ
- O2 + H+ + NADH + linoleic coenzyme A → 2 H2O + NAD+ + gamma-linolenoyl-CoA(4-) in the cytosol. fatty acyl-CoA desaturase (n-C18:2CoA -> n-C18:3CoA) (EC 1.14.99.25), encoded by (FADS2) or (FADS1). for homo sapiens, noted to actually be NADH-cyt b5, using NADH at present NJ
- O2 + 5 H+ + 4 NADPH + Malonyl-CoA + gamma-linolenoyl-CoA(4-) → 3 H2O + 4 NADP+ + CO2 + CoA + dihomo-gamma-linolenyl coenzyme A in the cytosol. fatty-acyl-CoA elongation (n-C18:3CoA) (EC 2.3.1.86), encoded by (ELOVL4) or (ELOVL6) or (ELOVL5) or (ELOVL2). PMID 11138005, 15189125. fatty acid elongation step NJ
- O2 + H+ + NADH + dihomo-gamma-linolenyl coenzyme A → 2 H2O + NAD+ + arachidonoyl-CoA(4-) in the cytosol. fatty acyl-CoA desaturase (n-C20:3CoA -> n-C20:4CoA) (EC 1.14.19.1), encoded by FADS1. for homo sapiens, noted to actually be NADH-cyt b5, using NADH at present NJ
- O2 + 5 H+ + 4 NADPH + Malonyl-CoA + arachidonoyl-CoA(4-) → 3 H2O + 4 NADP+ + CO2 + CoA + adrenyl coenzyme A in the cytosol. fatty-acyl-CoA elongation (n-C20:4CoA) (EC 2.3.1.86), encoded by (ELOVL4) or (ELOVL6) or (ELOVL5) or (ELOVL2). PMID 11138005, 15189125. fatty acid elongation step NJ
- H+ + NADH + O2 + adrenyl coenzyme A → NAD+ + 2 H2O + docosa-4,7,10,13,16-pentaenoyl coenzyme A in the peroxisome. fatty acyl-CoA desaturase (n-C22:4CoA -> n-C22:5CoA) (EC 1.14.19.1), no gene assigned.
- H+ + NADH + O2 + clupanodonyl CoA → NAD+ + 2 H2O + cervonyl coenzyme A in the peroxisome. fatty acyl-CoA desaturase (n-C22:5CoA -> n-C22:6CoA) (EC 1.14.19.1), no gene assigned.
- O2 + H+ + NADH + tetracosapentaenoyl coenzyme A, n-3 → 2 H2O + NAD+ + tetracosahexaenoyl coenzyme A in the cytosol. fatty acyl-CoA desaturase (n-C24:5CoA -> n-C24:6CoA) (EC 1.14.99.25), encoded by FADS2. for homo sapiens, noted to actually be NADH-cyt b5, using NADH at present NJ
- 9 H+ + 6 NADPH + Acetyl-CoA + 3 Malonyl-CoA → 3 H2O + 6 NADP+ + 3 CO2 + 3 CoA + Octanoyl-CoA (n-C8:0CoA) in the cytosol. fatty acyl-CoA synthase (n-C8:0CoA), lumped reaction (EC 2.3.1.86), encoded by FASN. PMID 11756679, 15507492, 2669958.
- 3 H+ + 2 NADPH + Malonyl-CoA + Octanoyl-CoA (n-C8:0CoA) → H2O + 2 NADP+ + CO2 + CoA + Decanoyl-CoA (n-C10:0CoA) in the cytosol. fatty acyl-CoA synthase (n-C10:0CoA) (EC 2.3.1.86), encoded by (FASN) or (FASN and ELOVL6) and (ELOVL5) and (ELOVL2). PMID 11756679, 15507492, 2669958.
- 3 H+ + 2 NADPH + Malonyl-CoA + Decanoyl-CoA (n-C10:0CoA) → H2O + 2 NADP+ + CO2 + CoA + Dodecanoyl-CoA (n-C12:0CoA) in the cytosol. fatty-acyl-CoA synthase (n-C12:0CoA) (EC 2.3.1.86), encoded by (FASN) or (FASN and ELOVL6) and (ELOVL5) and (ELOVL2). PMID 11756679, 15507492.
- 3 H+ + 2 NADPH + Malonyl-CoA + Dodecanoyl-CoA (n-C12:0CoA) → H2O + 2 NADP+ + CO2 + CoA + Tetradecanoyl-CoA (n-C14:0CoA) in the cytosol. fatty-acyl-CoA synthase (n-C14:0CoA) (EC 2.3.1.86), encoded by (FASN) or (FASN and ELOVL6) and (ELOVL5) and (ELOVL2). PMID 11756679, 15507492, 2669958.
- 3 H+ + 2 NADPH + Malonyl-CoA + Tetradecanoyl-CoA (n-C14:0CoA) → H2O + 2 NADP+ + CO2 + CoA + Palmitoyl-CoA (n-C16:0CoA) in the cytosol. fatty-acyl-CoA synthase (n-C16:0CoA) (EC 2.3.1.86), encoded by (FASN) or (FASN and ELOVL6) and (ELOVL5) and (ELOVL2). PMID 11756679, 15507492, 2669958.
- O2 + H+ + NADH + Palmitoyl-CoA (n-C16:0CoA) → 2 H2O + NAD+ + Hexadecenoyl-CoA (n-C16:1CoA) in the cytosol. palmitoyl-CoA desaturase (n-C16:0CoA -> n-C16:1CoA) (EC 1.14.19.1), encoded by SCD. PMID 14967823. for homo sapiens, noted to actually be NADH-cyt b5, using NADH at present NJ
- 3 H+ + 2 NADPH + Malonyl-CoA + Palmitoyl-CoA (n-C16:0CoA) → H2O + 2 NADP+ + CO2 + CoA + Stearoyl-CoA (n-C18:0CoA) in the cytosol. fatty-acyl-CoA synthase (n-C18:0CoA) (EC 2.3.1.86), encoded by (FASN) or (FASN and ELOVL6) and (ELOVL5) and (ELOVL2). PMID 11756679, 15507492, 2669958.
- O2 + H+ + NADH + Stearoyl-CoA (n-C18:0CoA) → 2 H2O + NAD+ + Octadecenoyl-CoA (n-C18:1CoA) in the cytosol. stearoyl-CoA desaturase (n-C18:0CoA -> n-C18:1CoA) (EC 1.14.19.1), encoded by SCD. PMID 14967823. for homo sapiens, noted to actually be NADH-cyt b5, using NADH at present NJ
- O2 + H+ + NADH + Octadecenoyl-CoA (n-C18:1CoA) → 2 H2O + NAD+ + linoelaidyl coenzyme A in the cytosol. fatty acyl-CoA desaturase (n-C18:1CoA -> n-C18:2CoA) (EC 1.14.99.25), encoded by FADS2. for homo sapiens, noted to actually be NADH-cyt b5, using NADH at present NJ
- H+ + Malonyl-CoA + Octadecenoyl-CoA (n-C18:1CoA) → CO2 + CoA + 3-oxo-11-cis-eicosenoyl-CoA in the cytosol. RE3224, encoded by (ELOVL4) or (ELOVL6) or (ELOVL5) or (ELOVL2). PMID 10970790.
- H+ + NADPH + 3-oxo-11-cis-eicosenoyl-CoA ⇌ NADP+ + 3(S)-hydroxy-11-cis-eicosenoyl-CoA in the cytosol. RE3227, no gene assigned. PMID 10970790.
- 3(S)-hydroxy-11-cis-eicosenoyl-CoA ⇌ H2O + trans,cis-2,11-eicosadienoyl-CoA in the cytosol. RE3228, no gene assigned. PMID 10970790.
- H+ + NADPH + trans,cis-2,11-eicosadienoyl-CoA ⇌ NADP+ + 11-cis-eicosenoyl-CoA in the cytosol. RE3229, no gene assigned. PMID 10970790.
- H+ + Malonyl-CoA + 11-cis-eicosenoyl-CoA → CO2 + CoA + 3-oxo-13cis-docosenoyl-CoA in the cytosol. RE3225, encoded by (ELOVL4) or (ELOVL6) or (ELOVL5) or (ELOVL2). PMID 10970790.
- H+ + NADPH + 3-oxo-13cis-docosenoyl-CoA ⇌ NADP+ + 3(S)-hydroxy-13cis-docosenoyl-CoA in the cytosol. RE3230, no gene assigned. PMID 10970790.
- 3(S)-hydroxy-13cis-docosenoyl-CoA ⇌ H2O + trans,cis-2,13-docosadienoyl-CoA in the cytosol. RE3231, no gene assigned. PMID 10970790.
- H+ + NADPH + trans,cis-2,13-docosadienoyl-CoA ⇌ NADP+ + cis-13-docosenoyl-CoA in the cytosol. RE3232, no gene assigned. PMID 10970790.
- H+ + Malonyl-CoA + cis-13-docosenoyl-CoA → CO2 + CoA + 3-oxo-cis-15-tetracosaenoyl-CoA in the cytosol. RE3226, encoded by (ELOVL4) or (ELOVL6) or (ELOVL5) or (ELOVL2). PMID 10970790.
- H+ + NADPH + 3-oxo-cis-15-tetracosaenoyl-CoA ⇌ NADP+ + 3(S)-hydroxy-cis-15-tetracosaenoyl-CoA in the cytosol. RE3234, no gene assigned. PMID 10970790.
- 3(S)-hydroxy-cis-15-tetracosaenoyl-CoA ⇌ H2O + trans,cis-2,15-tetracosadienoyl-CoA in the cytosol. RE3235, no gene assigned. PMID 10970790.
- H+ + NADPH + trans,cis-2,15-tetracosadienoyl-CoA ⇌ NADP+ + cis-15-tetracosenoyl-CoA in the cytosol. RE3236, no gene assigned. PMID 10970790.
- H2O + cis-15-tetracosenoyl-CoA ⇌ H+ + CoA + 15-tetracosenoate in the cytosol. RE3237, no gene assigned.
- H2O + cis-13-docosenoyl-CoA ⇌ H+ + CoA + 13-docosenoate in the cytosol. RE3239, no gene assigned.
- H2O + 11-cis-eicosenoyl-CoA ⇌ H+ + CoA + 11-cis-eicosenoate in the cytosol. RE3238, no gene assigned.
- H+ + NADPH + trans,cis-2,9-octadecadienoyl-CoA ⇌ NADP+ + Octadecenoyl-CoA (n-C18:1CoA) in the cytosol. RE3244, no gene assigned. PMID 10970790. IT - fixed proton
- H2O + Octadecenoyl-CoA (n-C18:1CoA) ⇌ H+ + CoA + octadecenoate (n-C18:1) in the cytosol. RE3245, no gene assigned. IT - fixed proton
- O2 + H+ + NADH + Stearoyl-CoA (n-C18:0CoA) → 2 H2O + NAD+ + vaccenyl coenzyme A in the cytosol. stearoyl-CoA desaturase (n-C18:0CoA -> n-C18:1CoA) (EC 1.14.19.1), encoded by SCD. PMID 14967823. for homo sapiens, noted to actually be NADH-cyt b5, using NADH at present NJ
- O2 + H+ + NADH + vaccenyl coenzyme A → 2 H2O + NAD+ + linoelaidyl coenzyme A in the cytosol. fatty acyl-CoA desaturase (n-C18:1CoA -> n-C18:2CoA) (EC 1.14.19.1), encoded by FADS2. for homo sapiens, noted to actually be NADH-cyt b5, using NADH at present NJ
- O2 + H+ + NADH + Stearoyl-CoA (n-C18:0CoA) → 2 H2O + NAD+ + trans-Octadec-2-enoyl-CoA in the cytosol. stearoyl-CoA desaturase (n-C18:0CoA -> n-C18:1CoA) (EC 1.14.19.1), encoded by SCD. PMID 14967823. for homo sapiens, noted to actually be NADH-cyt b5, using NADH at present NJ
- O2 + H+ + NADH + trans-Octadec-2-enoyl-CoA → 2 H2O + NAD+ + linoelaidyl coenzyme A in the cytosol. fatty acyl-CoA desaturase (n-C18:1CoA -> n-C18:2CoA) (EC 1.14.99.25), encoded by FADS2. for homo sapiens, noted to actually be NADH-cyt b5, using NADH at present NJ
- H+ + NADPH + trans-Octadec-2-enoyl-CoA ⇌ NADP+ + Stearoyl-CoA (n-C18:0CoA) in the cytosol. RE0583, no gene assigned. PMID 10479480.
- H2O + Stearoyl-CoA (n-C18:0CoA) ⇌ H+ + CoA + octadecanoate (n-C18:0) in the cytosol. RE0344 (EC 3.1.2.2), encoded by (ACOT6) or (ACOT1) or (BAAT). PMID 10092594, 10578051, 16103133, 16940157, 9153233.
- H+ + Malonyl-CoA + Stearoyl-CoA (n-C18:0CoA) → CO2 + CoA + 3-oxoeicosanoyl-CoA in the cytosol. RE0565 (EC 2.3.1.199), encoded by (ELOVL4) or (ELOVL6) or (ELOVL5) or (ELOVL2). PMID 10479480.
- H+ + NADPH + 3-oxoeicosanoyl-CoA ⇌ NADP+ + 3-hydroxyeicosanoyl-CoA in the cytosol. RE0566, no gene assigned. PMID 10479480.
- 3-hydroxyeicosanoyl-CoA ⇌ H2O + trans-eicos-2-enoyl-CoA in the cytosol. RE0567, no gene assigned. PMID 10479480.
- H+ + NADPH + trans-eicos-2-enoyl-CoA ⇌ NADP+ + arachidyl coenzyme A in the cytosol. RE0568, encoded by RPL14. PMID 10479480.
- H+ + Malonyl-CoA + arachidyl coenzyme A → CO2 + CoA + 3-oxodocosanoyl-CoA in the cytosol. RE0569, encoded by (ELOVL4) or (ELOVL6) or (ELOVL5) or (ELOVL2). PMID 10479480.
- H+ + NADPH + 3-oxodocosanoyl-CoA ⇌ NADP+ + 3-hydroxydocosanoyl-CoA in the cytosol. RE0570 (EC 1.1.1.330), no gene assigned. PMID 10479480.
- 3-hydroxydocosanoyl-CoA ⇌ H2O + trans-docos-2-enoyl-CoA in the cytosol. RE0571 (EC 4.2.1.134), no gene assigned. PMID 10479480.
- H2O + arachidyl coenzyme A ⇌ H+ + CoA + arachidate in the cytosol. RE0577 (EC 3.1.2.2), encoded by (ACOT6) or (ACOT1) or (BAAT). PMID 10092594, 10578051, 16103133, 16940157, 9153233.
- 20 H+ + 14 NADPH + Acetyl-CoA + 7 Malonyl-CoA → 6 H2O + 14 NADP+ + 7 CO2 + 8 CoA + Hexadecanoate (n-C16:0) in the cytosol. b-ketoacyl synthetase (palmitate, n-C16:0) (EC 2.3.1.85), encoded by (FASN) or (FASN and ELOVL6) and (ELOVL5) and (ELOVL2). PMID 11756679, 15507492, 2669958.
- H+ + Acetyl-ACP + Malonyl-[acyl-carrier protein] → CO2 + acyl carrier protein + Acetoacetyl-ACP in the cytosol. Acyl-[acyl-carrier-protein]:malonyl-[acyl-carrier-protein] C-acyltransferase (decarboxylating) Fatty acid biosynthesis EC:2.3.1.85, encoded by FASN. PMID 11750882, 4452359, 6137188, 7567999, 7834997, 8962082. Closed in the default model.
- (R)-3-Hydroxybutanoyl-ACP → H2O + But-2-enoyl-ACP in the cytosol. (3R)-3-Hydroxybutanoyl-[acyl-carrier-protein] hydro-lyase Fatty acid biosynthesis EC:2.3.1.85, encoded by FASN. PMID 6137188, 8962082. Closed in the default model.
- NADP+ + Butyryl-ACP → H+ + NADPH + But-2-enoyl-ACP in the cytosol. Butyryl-[acyl-carrier protein]:malonyl-CoA C-acyltransferase(decarboxylating, oxoacyl- and enoyl-reducing and thioester-hydrolysing) Fatty acid biosynthesis EC:2.1.3.85, encoded by FASN. Closed in the default model.
- NADP+ + (R)-3-Hydroxybutanoyl-ACP → H+ + NADPH + Acetoacetyl-ACP in the cytosol. (3R)-3-Hydroxybutanoyl-[acyl-carrier protein]:NADP+ oxidoreductase Fatty acid biosynthesis EC:2.3.1.85, encoded by FASN. PMID 11750882, 4452359, 6137188, 7567999, 7834997, 8962082. Closed in the default model.
- NADP+ + (R)-3-Hydroxydecanoyl-ACP → H+ + NADPH + 3-Oxodecanoyl-ACP in the cytosol. (3R)-3-Hydroxydecanoyl-[acyl-carrier-protein]:NADP+ oxidoreductase Fatty acid biosynthesis EC:2.3.1.85, encoded by FASN. PMID 11750882, 4452359, 6137188, 7567999, 7834997, 8962082. Closed in the default model.
- (R)-3-Hydroxydecanoyl-ACP → H2O + (2E)-Decenoyl-ACP in the cytosol. (3R)-3-Hydroxybutanoyl-[acyl-carrier-protein] hydro-lyase Fatty acid biosynthesis EC:2.3.1.85, encoded by FASN. PMID 7567999. Closed in the default model.
- NADP+ + (R)-3-Hydroxyoctanoyl-ACP → H+ + NADPH + 3-Oxooctanoyl-ACP in the cytosol. (3R)-3-Hydroxyoctanoyl-[acyl-carrier-protein]:NADP+ oxidoreductase Fatty acid biosynthesis EC:2.3.1.85, encoded by FASN. PMID 11750882, 4452359, 6137188, 7567999, 7834997, 8962082. Closed in the default model.
- (R)-3-Hydroxyoctanoyl-ACP → H2O + (2E)-Octenoyl-ACP in the cytosol. (3R)-3-Hydroxybutanoyl-[acyl-carrier-protein] hydro-lyase; (3R)-3-Hydroxyoctanoyl-[acyl-carrier-protein] hydro-lyase Fatty acid biosynthesis EC:2.3.1.85, encoded by FASN. PMID 7567999. Closed in the default model.
- NADP+ + (R)-3-Hydroxypalmitoyl-ACP → H+ + NADPH + 3-Oxohexadecanoyl-ACP in the cytosol. (3R)-3-Hydroxypalmitoyl-[acyl-carrier-protein]:NADP+ oxidoreductase Fatty acid biosynthesis EC:2.3.1.85, encoded by FASN. PMID 11750882, 4452359, 6137188, 7567999, 7834997, 8962082. Closed in the default model.
- (R)-3-Hydroxypalmitoyl-ACP → H2O + (2E)-Hexadecenoyl-ACP in the cytosol. (3R)-3-Hydroxypalmitoyl-[acyl-carrier-protein] hydro-lyase Fatty acid biosynthesis EC:2.3.1.85, encoded by FASN. PMID 7567999. Closed in the default model.
- NADP+ + 10fthf5glu → NADPH + 3-Oxotetradecanoyl-ACP in the cytosol. (3R)-3-Hydroxytetradecanoyl-[acyl-carrier-protein]:NADP+ oxidoreductase Fatty acid biosynthesis EC:2.3.1.85, encoded by FASN. PMID 11750882, 4452359, 6137188, 7567999, 7834997, 8962082. Closed in the default model.
- 10fthf5glu → H2O + (2E)-Tetradecenoyl-ACP in the cytosol. (3R)-3-Hydroxypalmitoyl-[acyl-carrier-protein] hydro-lyase Fatty acid biosynthesis EC:2.3.1.85, encoded by FASN. PMID 7567999. Closed in the default model.
- NADP+ + Dodecanoyl-ACP (n-C12:0ACP) → H+ + NADPH + (2E)-Dodecenoyl-ACP in the cytosol. Dodecanoyl-[acyl-carrier protein]: malonyl-CoA C-acyltransferase(decarboxylating, oxoacyl- and enoyl-reducing and thioester-hydrolysing) Fatty acid biosynthesis EC:2.3.1.85, encoded by FASN. PMID 7567999. Closed in the default model.
- H+ + Dodecanoyl-ACP (n-C12:0ACP) + Malonyl-[acyl-carrier protein] → CO2 + acyl carrier protein + 3-Oxotetradecanoyl-ACP in the cytosol. dodecanoyl-[acyl-carrier-protein]:malonyl-[acyl-carrier-protein] C-acyltransferase (decarboxylating) Fatty acid biosynthesis EC:2.3.1.85, encoded by FASN. PMID 11750882, 4452359, 6137188, 7567999, 7834997, 8962082. Closed in the default model.
- H+ + Malonyl-[acyl-carrier protein] + Butyryl-ACP → CO2 + acyl carrier protein + 3-Oxohexanoyl-ACP in the cytosol. butyryl-[acyl-carrier protein]:malonyl-[acyl-carrier-protein] C-acyltransferase (decarboxylating) Fatty acid biosynthesis EC:2.3.1.85, encoded by FASN. PMID 11750882, 4452359, 6137188, 7567999, 7834997, 8962082. Closed in the default model.
- NADP+ + D-3-Hydroxyhexanoyl-ACP → H+ + NADPH + 3-Oxohexanoyl-ACP in the cytosol. (3R)-3-Hydroxyhexanoyl-[acyl-carrier-protein]:NADP+ oxidoreductase Fatty acid biosynthesis EC:2.3.1.85, encoded by FASN. PMID 11750882, 4452359, 6137188, 7567999, 7834997, 8962082. Closed in the default model.
- D-3-Hydroxyhexanoyl-ACP → H2O + (2E)-Hexenoyl-ACP in the cytosol. (3R)-3-Hydroxybutanoyl-[acyl-carrier-protein] hydro-lyase Fatty acid biosynthesis EC:2.3.1.85, encoded by FASN. PMID 7567999. Closed in the default model.
- NADP+ + Hexanoyl-ACP → H+ + NADPH + (2E)-Hexenoyl-ACP in the cytosol. Hexanoyl-[acyl-carrier protein]:oxoacyl- and enoyl-reducing and thioester-hydrolysing) Fatty acid biosynthesis EC:2.3.1.85, encoded by FASN. PMID 7567999. Closed in the default model.
- H+ + Malonyl-[acyl-carrier protein] + Hexanoyl-ACP → CO2 + acyl carrier protein + 3-Oxooctanoyl-ACP in the cytosol. hexanoyl-[acyl-carrier protein]:malonyl-[acyl-carrier-protein] C-acyltransferase (decarboxylating) Fatty acid biosynthesis EC:2.3.1.85, encoded by FASN. PMID 11750882, 4452359, 6137188, 7567999, 7834997, 8962082. Closed in the default model.
- NADP+ + Octanoyl-ACP → H+ + NADPH + (2E)-Octenoyl-ACP in the cytosol. Octanoyl-[acyl-carrier protein]:malonyl-CoA C-acyltransferase(decarboxylating, oxoacyl- and enoyl-reducing and thioester-hydrolysing) Fatty acid biosynthesis EC:2.3.1.85, encoded by FASN. PMID 7567999. Closed in the default model.
- H+ + Malonyl-[acyl-carrier protein] + Octanoyl-ACP → CO2 + acyl carrier protein + 3-Oxodecanoyl-ACP in the cytosol. Octanoyl-[acyl-carrier protein]:malonyl-[acyl-carrier-protein] C-acyltransferase (decarboxylating) Fatty acid biosynthesis EC:2.3.1.85, encoded by FASN. PMID 11750882, 4452359, 6137188, 7567999, 7834997, 8962082. Closed in the default model.
- NADP+ + Decanoyl-ACP → H+ + NADPH + (2E)-Decenoyl-ACP in the cytosol. Decanoyl-[acyl-carrier protein]:malonyl-CoA C-acyltransferase(decarboxylating, oxoacyl- and enoyl-reducing and thioester-hydrolysing) Fatty acid biosynthesis EC:2.3.1.85, encoded by FASN. PMID 7567999. Closed in the default model.
- H+ + Malonyl-[acyl-carrier protein] + Decanoyl-ACP → CO2 + acyl carrier protein + 3-Oxododecanoyl-ACP in the cytosol. Decanoyl-[acyl-carrier protein]:malonyl-[acyl-carrier-protein] C-acyltransferase (decarboxylating) Fatty acid biosynthesis EC:2.3.1.85, encoded by FASN. PMID 11750882, 4452359, 6137188, 7567999, 7834997, 8962082. Closed in the default model.
- NADP+ + D-3-Hydroxydodecanoyl-ACP → H+ + NADPH + 3-Oxododecanoyl-ACP in the cytosol. (3R)-3-Hydroxydodecanoyl-[acyl-carrier-protein]:NADP+ oxidoreductase Fatty acid biosynthesis EC:2.3.1.85, encoded by FASN. PMID 11750882, 4452359, 6137188, 7567999, 7834997, 8962082. Closed in the default model.
- D-3-Hydroxydodecanoyl-ACP → H2O + (2E)-Dodecenoyl-ACP in the cytosol. (3R)-3-Hydroxybutanoyl-[acyl-carrier-protein] hydro-lyase Fatty acid biosynthesis EC:2.3.1.85, encoded by FASN. PMID 7567999. Closed in the default model.
- NADP+ + Myristoyl-ACP (n-C14:0ACP) → H+ + NADPH + (2E)-Tetradecenoyl-ACP in the cytosol. Tetradecanoyl-[acyl-carrier protein]:malonyl-CoA C-acyltransferase(decarboxylating, oxoacyl- and enoyl-reducing and thioester-hydrolysing) Fatty acid biosynthesis EC:2.3.1.85, encoded by FASN. PMID 7567999. Closed in the default model.
- H+ + Myristoyl-ACP (n-C14:0ACP) + Malonyl-[acyl-carrier protein] → CO2 + acyl carrier protein + 3-Oxohexadecanoyl-ACP in the cytosol. Tetradecanoyl-[acyl-carrier protein]:malonyl-[acyl-carrier-protein] C-acyltransferase (decarboxylating) Fatty acid biosynthesis EC:2.3.1.85, encoded by FASN. PMID 11750882, 4452359, 6137188, 7567999, 7834997, 8962082. Closed in the default model.
- NADP+ + Palmitoyl-ACP (n-C16:0ACP) → H+ + NADPH + (2E)-Hexadecenoyl-ACP in the cytosol. Hexadecanoyl-[acyl-carrier protein:malonyl-CoA C-acyltransferase(decarboxylating, oxoacyl- and enoyl-reducing and thioester-hydrolysing) Fatty acid biosynthesis EC:2.3.1.85, encoded by FASN. PMID 7567999. Closed in the default model.
- H+ + Palmitoyl-ACP (n-C16:0ACP) + Malonyl-[acyl-carrier protein] → CO2 + acyl carrier protein + 3-Oxostearoyl-ACP in the cytosol. 3-oxoacyl-ACP synthase, mitochondrial  Polyunsaturated fatty acid biosynthesis EC:2.3.1.85, encoded by OXSM. PMID 11750882, 4452359, 6137188, 7567999, 7834997, 8962082. Closed in the default model.
- H+ + NADPH + 3-Oxostearoyl-ACP → NADP+ + 3-Hydroxystearoyl-ACP in the cytosol. fatty acid synthase  Polyunsaturated fatty acid biosynthesis EC:2.3.1.85, encoded by FASN. PMID 11750882, 4452359, 6137188, 7567999, 7834997, 8962082. Closed in the default model.
- 3-Hydroxystearoyl-ACP → H2O + (2E)-Octadecenoyl-ACP in the cytosol. fatty acid synthase  Polyunsaturated fatty acid biosynthesis EC:2.3.1.85, encoded by FASN. PMID 7567999. Closed in the default model.
- H+ + NADPH + (2E)-Octadecenoyl-ACP → NADP+ + Stearoyl-ACP in the cytosol. fatty acid synthase  Polyunsaturated fatty acid biosynthesis EC:2.3.1.85, encoded by FASN. PMID 7567999. Closed in the default model.
- H2O + Stearoyl-ACP → acyl carrier protein + stearidonic acid C18:4, n-3 in the cytosol. oleoyl-ACP hydrolase  EC:2.3.1.85, encoded by OLAH. PMID 7567999. Closed in the default model.
- H2O + Stearoyl-CoA (n-C18:0CoA) ⇌ H+ + CoA + octadecanoate (n-C18:0) in the mitochondrion. RE0344 (EC 3.1.2.2), encoded by (ACOT2) or (ACOT7). PMID 10092594, 10578051, 16103133, 16940157, 9153233.
- H2O + Stearoyl-CoA (n-C18:0CoA) ⇌ H+ + CoA + octadecanoate (n-C18:0) in the peroxisome. RE0344 (EC 3.1.2.2), encoded by (ACOT8) or (ACOT4) or (BAAT). PMID 10092594, 10578051, 16103133, 16940157, 9153233. IT - fixed proton
- H+ + Malonyl-CoA + arachidyl coenzyme A → CO2 + CoA + 3-oxodocosanoyl-CoA in the extracellular space. RE0569, encoded by LOXL2. PMID 10479480.
- H+ + NADPH + trans-docos-2-enoyl-CoA ⇌ NADP+ + docosanoyl-CoA in the nucleus. RE0572 (EC 1.3.1.93), encoded by CINP. PMID 10479480.
- H+ + docosanoyl-CoA + Malonyl-CoA → CoA + CO2 + 3-oxotetracosanoyl-CoA in the nucleus. RE0573 (EC 2.3.1.199), encoded by HIRIP3. PMID 10479480.
- H+ + NADPH + 3-oxotetracosanoyl-CoA ⇌ NADP+ + 3-hydroxytetracosanoyl-CoA in the cytosol. RE0574 (EC 1.1.1.330), no gene assigned. PMID 10479480.
- 3-hydroxytetracosanoyl-CoA ⇌ H2O + trans-tetracos-2-enoyl-CoA in the cytosol. RE0575, no gene assigned. PMID 10479480.
- H+ + NADPH + trans-tetracos-2-enoyl-CoA ⇌ NADP+ + tetracosanoyl-CoA in the cytosol. RE0576, no gene assigned. PMID 10479480.
- H2O + tetracosanoyl-CoA ⇌ H+ + CoA + lignocerate in the cytosol. RE0579 (EC 3.1.2.2), encoded by (ACOT6) or (ACOT1) or (BAAT). PMID 10092594, 10578051, 16103133, 16940157, 9153233.
- H2O + arachidyl coenzyme A ⇌ H+ + CoA + arachidate in the mitochondrion. RE0577 (EC 3.1.2.2), encoded by (ACOT2) or (ACOT7). PMID 10092594, 10578051, 16103133, 16940157, 9153233.
- H2O + arachidyl coenzyme A ⇌ H+ + CoA + arachidate in the peroxisome. RE0577 (EC 3.1.2.2), encoded by (ACOT8) or (ACOT4) or (BAAT). PMID 10092594, 10578051, 16103133, 16940157, 9153233. IT - fixed proton
- H2O + docosanoyl-CoA ⇌ H+ + CoA + behenate in the cytosol. RE0578 (EC 3.1.2.2), encoded by (ACOT6) or (ACOT1) or (BAAT). PMID 10092594, 10578051, 16103133, 16940157, 9153233.
- H2O + docosanoyl-CoA ⇌ H+ + CoA + behenate in the mitochondrion. RE0578 (EC 3.1.2.2), encoded by (ACOT2) or (ACOT7). PMID 10092594, 10578051, 16103133, 16940157, 9153233.
- H2O + docosanoyl-CoA ⇌ H+ + CoA + behenate in the peroxisome. RE0578 (EC 3.1.2.2), encoded by (ACOT8) or (ACOT4) or (BAAT). PMID 10092594, 10578051, 16103133, 16940157, 9153233. IT - fixed proton
- H2O + tetracosanoyl-CoA ⇌ H+ + CoA + lignocerate in the mitochondrion. RE0579 (EC 3.1.2.2), encoded by (ACOT2) or (ACOT7). PMID 10092594, 10578051, 16103133, 16940157, 9153233.
- tetracosanoyl-CoA (n-C24:0CoA) + H2O ⇌ H+ + CoA + lignocerate in the peroxisome. RE0579 (EC 3.1.2.2), encoded by (ACOT8) or (ACOT4) or (BAAT). PMID 10092594, 10578051, 16103133, 16940157, 9153233. IT - fixed proton
- H+ + Palmitoyl-CoA (n-C16:0CoA) + Malonyl-CoA → CoA + CO2 + 3-Oxooctadecanoyl-CoA in the lysosome. RE0580 (EC 2.3.1.199), encoded by CTSA. PMID 10479480.
- H+ + Palmitoyl-CoA (n-C16:0CoA) + Malonyl-CoA → CO2 + CoA + 3-Oxooctadecanoyl-CoA in the endoplasmic reticulum. RE0580 (EC 2.3.1.199), encoded by (ELOVL1) or (ELOVL6) or (ELOVL5) or (ELOVL2). PMID 10479480. IT - corrected h[r]
- H+ + NADPH + 3-Oxooctadecanoyl-CoA ⇌ NADP+ + 3-hydroxyoctadecanoyl-CoA in the endoplasmic reticulum. RE0581 (EC 1.1.1.211, 1.1.1.330), encoded by ELOVL1. PMID 10479480.
- H+ + NADPH + 3-Oxooctadecanoyl-CoA ⇌ NADP+ + 3-hydroxyoctadecanoyl-CoA in the cytosol. RE0581 (EC 1.1.1.211, 1.1.1.330), no gene assigned. PMID 10479480.
- 3-hydroxyoctadecanoyl-CoA ⇌ H2O + trans-Octadec-2-enoyl-CoA in the nucleus. RE0582 (EC 4.2.1.134), encoded by HIRIP3. PMID 10479480.
- H+ + NADPH + trans-Octadec-2-enoyl-CoA ⇌ NADP+ + Stearoyl-CoA (n-C18:0CoA) in the nucleus. RE0583 (EC 1.3.1, 1.3.1.38, 1.3.1.93), encoded by ANAPC11. PMID 10479480.
- H+ + Malonyl-CoA + palmitoleyl-CoA(4-) → CO2 + CoA + 3-oxo-cis-9-octadecenoyl-CoA in the cytosol. RE3241, encoded by (ELOVL4) or (ELOVL6) or (ELOVL5) or (ELOVL2). PMID 10970790.
- H+ + NADPH + 3-oxo-cis-9-octadecenoyl-CoA ⇌ NADP+ + 3(S)-hydroxy-cis-9-octadecenoyl-CoA in the cytosol. RE3242, no gene assigned. PMID 10970790.
- 3(S)-hydroxy-cis-9-octadecenoyl-CoA ⇌ H2O + trans,cis-2,9-octadecadienoyl-CoA in the cytosol. RE3243, no gene assigned. PMID 10970790, 11567032, 2114179.
- H+ + Malonyl-CoA + palmitoleyl-CoA(4-) → CO2 + CoA + 3-oxo-cis-9-octadecenoyl-CoA in the endoplasmic reticulum. RE3241, encoded by (ELOVL1) or (ELOVL6) or (ELOVL5) or (ELOVL2). PMID 10970790.
- H+ + NADPH + 3-oxo-cis-9-octadecenoyl-CoA ⇌ NADP+ + 3(S)-hydroxy-cis-9-octadecenoyl-CoA in the endoplasmic reticulum. RE3242, encoded by ELOVL1. PMID 10970790.
- 3(S)-hydroxy-cis-9-octadecenoyl-CoA ⇌ H2O + trans,cis-2,9-octadecadienoyl-CoA in the endoplasmic reticulum. RE3243, encoded by ELOVL1. PMID 10970790, 11567032, 2114179.
- H+ + NADPH + trans,cis-2,9-octadecadienoyl-CoA ⇌ NADP+ + Octadecenoyl-CoA (n-C18:1CoA) in the endoplasmic reticulum. RE3244, encoded by ELOVL1. PMID 10970790.
- H+ + Malonyl-CoA + Octadecenoyl-CoA (n-C18:1CoA) → CO2 + CoA + 3-oxo-11-cis-eicosenoyl-CoA in the endoplasmic reticulum. RE3224, encoded by (ELOVL1) or (ELOVL6) or (ELOVL5) or (ELOVL2). PMID 10970790.
- H+ + NADPH + 3-oxo-11-cis-eicosenoyl-CoA ⇌ NADP+ + 3(S)-hydroxy-11-cis-eicosenoyl-CoA in the endoplasmic reticulum. RE3227, encoded by ELOVL1. PMID 10970790.
- 3(S)-hydroxy-11-cis-eicosenoyl-CoA ⇌ H2O + trans,cis-2,11-eicosadienoyl-CoA in the endoplasmic reticulum. RE3228, encoded by ELOVL1. PMID 10970790.
- H+ + NADPH + trans,cis-2,11-eicosadienoyl-CoA ⇌ NADP+ + 11-cis-eicosenoyl-CoA in the endoplasmic reticulum. RE3229, encoded by ELOVL1. PMID 10970790.
- H+ + Malonyl-CoA + 11-cis-eicosenoyl-CoA → CO2 + CoA + 3-oxo-13cis-docosenoyl-CoA in the endoplasmic reticulum. RE3225, encoded by (ELOVL1) or (ELOVL6) or (ELOVL5) or (ELOVL2). PMID 10970790.
- H+ + NADPH + 3-oxo-13cis-docosenoyl-CoA ⇌ NADP+ + 3(S)-hydroxy-13cis-docosenoyl-CoA in the endoplasmic reticulum. RE3230, encoded by ELOVL1. PMID 10970790.
- 3(S)-hydroxy-13cis-docosenoyl-CoA ⇌ H2O + trans,cis-2,13-docosadienoyl-CoA in the endoplasmic reticulum. RE3231, encoded by ELOVL1. PMID 10970790.
- H+ + NADPH + trans,cis-2,13-docosadienoyl-CoA ⇌ NADP+ + cis-13-docosenoyl-CoA in the endoplasmic reticulum. RE3232, encoded by ELOVL1. PMID 10970790.
- H+ + Malonyl-CoA + cis-13-docosenoyl-CoA → CO2 + CoA + 3-oxo-cis-15-tetracosaenoyl-CoA in the endoplasmic reticulum. RE3226, encoded by (ELOVL1) or (ELOVL6) or (ELOVL5) or (ELOVL2). PMID 10970790.
- H+ + NADPH + 3-oxo-cis-15-tetracosaenoyl-CoA ⇌ NADP+ + 3(S)-hydroxy-cis-15-tetracosaenoyl-CoA in the endoplasmic reticulum. RE3234, encoded by ELOVL1. PMID 10970790.
- 3(S)-hydroxy-cis-15-tetracosaenoyl-CoA ⇌ H2O + trans,cis-2,15-tetracosadienoyl-CoA in the endoplasmic reticulum. RE3235, encoded by ELOVL1. PMID 10970790.
- H+ + NADPH + trans,cis-2,15-tetracosadienoyl-CoA ⇌ NADP+ + cis-15-tetracosenoyl-CoA in the endoplasmic reticulum. RE3236, encoded by ELOVL1. PMID 10970790.